SRR9220406.asm1 (Gibbons-Lab/2021_microbiome_course_data): Pyrimidine catabolism
Organism: an organism or community that the file does not name
4 reactions and 3 genes.
The model file names no subsystems; reactions are grouped by the subsystem or pathway that their identifiers have in BiGG, VMH, KEGG or MetaCyc, so a group may be only a fragment of its pathway.

1. Dihydropyrimidinase (5,6-dihydrouracil) (DHPM1), EC 3.5.2.2
   5,6-dihydrouracil + H2O => N-Carbamoyl-beta-alanine + H+  (cytosol)
   Genes: k141_106_112
   Rhea 16121, 16122; KEGG R02269; MetaNetX MNXR97432

2. Dihydropyrimidinase (dihydrothymine) (DHPM2), EC 3.5.2.2
   5,6-Dihydrothymine + H2O => 3-Ureidoisobutyrate + H+  (cytosol)
   Genes: k141_106_112
   Rhea 37335, 37336; MetaNetX MNXR97433

3. Dihydrouracil dehydrogenase (NADP) (DURAD), EC 1.3.1.2
   5,6-dihydrouracil + NADP+ <=> H+ + NADPH + Uracil  (cytosol)
   Genes: k141_101_80 or (k141_101_80 and k141_168_196)
   Rhea 18093, 18094; KEGG R00978; MetaNetX MNXR97814

4. Dihydrothymin dehydrogenase (NADP) (DURAD2), EC 1.3.1.2
   5,6-Dihydrothymine + NADP+ <=> H+ + NADPH + Thymine  (cytosol)
   Genes: k141_101_80 or (k141_101_80 and k141_168_196)
   MetaNetX MNXR97815

Genes: k141_106_112, k141_101_80, k141_168_196